One subsystem of Path2Models BMID000000140847, a genome-scale metabolic model of Chlamydophila felis (strain Fe/C-56): 7 reactions and 4 genes.
The model assigns no subsystems; reactions are grouped by the KEGG pathway of their KEGG reaction, so a group may be only a fragment of its pathway. Arrows are two-way because the pipeline did not curate directions.

- H(+) + ATP + sulfate <=> diphosphate(3-) + adenosine 5'-phosphosulfate in the intracellular. ATP:sulfate adenylyltransferase (EC 2.7.7.4), encoded by MetaCyc_GJCG_327_MONOMER.
- H2O + 3'-phosphoadenosine-5'-phosphosulfate <=> adenosine 5'-phosphosulfate + phosphate in the intracellular. 3'-Phospho-5'-adenylyl sulfate 3'-phosphohydrolase (EC 3.1.3.7), encoded by CF0167.
- H(+) + 3'-phosphoadenosine-5'-phosphosulfate + ADP <=> adenosine 5'-phosphosulfate + ATP in the intracellular. ATP:adenylylsulfate 3'-phosphotransferase (EC 2.7.1.25), encoded by CF0167.
- 3 H2O + 3 NADP(+) + hydrogen sulfide <=> 3 H(+) + 3 NADPH + HSO(3)(-) in the intracellular. hydrogen-sulfide:NADP+ oxidoreductase (EC 1.8.1.2, 1.8.2.2), encoded by CF0813 or MetaCyc_GJCG_842_MONOMER.
- 8 H(+) + 3 reduced ferredoxin + HSO(3)(-) <=> 3 oxidized ferredoxin + 3 H2O + hydrogen sulfide in the intracellular. Hydrogen-sulfide:ferredoxin oxidoreductase (EC 1.8.7.1), encoded by CF0813 or MetaCyc_GJCG_842_MONOMER.
- 3 H2O + hydrogen sulfide + an oxidized electron acceptor <=> 6 H(+) + AH2 + HSO(3)(-) in the intracellular. hydrogen-sulfide:acceptor oxidoreductase (EC 1.8.99.1), encoded by CF0813 or MetaCyc_GJCG_842_MONOMER.
- H(+) + thioredoxin disulfide + adenosine 3',5'-bisphosphate + HSO(3)(-) <=> thioredoxin + 3'-phosphoadenosine-5'-phosphosulfate in the intracellular. adenosine 3',5'-bisphosphate,sulfite:oxidized-thioredoxin oxidoreductase (3'-phosphoadenosine-5'-phosphosulfate -forming) (EC 1.8.4.8), encoded by MetaCyc_GJCG_842_MONOMER.

Genes: CF0167, CF0813, MetaCyc_GJCG_842_MONOMER, MetaCyc_GJCG_327_MONOMER

Subsystem: Sulfur metabolism